One subsystem of KBase model GCF_000317575.1, a genome-scale metabolic model of Stanieria cyanosphaera PCC 7437: 18 reactions and 5 genes.
The model file names no subsystems; reactions are grouped by the subsystem or pathway that their identifiers have in BiGG, VMH, KEGG or MetaCyc, so a group may be only a fragment of its pathway.

- UDP-N-acetylglucosamine + H+ + HMA -> UDP-3-O-(beta-hydroxymyristoyl)-N-acetylglucosamine + ACP in the cytosol. (R)-3-Hydroxytetradecanoly-[acyl-carrier-protein]:UDP-N-acetyl-glucosamine 3-O-(3-hydroxytetradecanoyl)transferase (EC 2.3.1.129), encoded by STA7437_RS18375.
- H2O + UDP-3-O-(beta-hydroxymyristoyl)-N-acetylglucosamine <-> Acetate + UDP-3-O-(beta-hydroxymyristoyl)-D-glucosamine in the cytosol. UDP-3-O-[(3R)-3-hydroxymyristoyl]-N-acetylglucosamine amidohydrolase (EC 3.5.1.108), encoded by STA7437_RS18385.
- UDP-3-O-(beta-hydroxymyristoyl)-D-glucosamine + HMA -> UDP-2,3-bis(3-hydroxytetradecanoyl)glucosamine + ACP in the cytosol. (3R)-3-hydroxymyristoyl-[acyl-carrier protein]:UDP-3-O-[(3R)-3-hydroxymyristoyl]-alpha-D-glucosamine N-acetyltransferase (EC 2.3.1.191), encoded by STA7437_RS15475.
- UDP-2,3-bis(3-hydroxytetradecanoyl)glucosamine + Lipid X <-> UDP + Lipid A disaccharide in the cytosol. UDP-2,3-bis(3-hydroxytetradecanoyl)glucosamine:2,3-bis-(3-hydroxytetradecanoyl)-alpha-D-glucosaminyl-1-phosphate 2,3-bis(3-hydroxytetradecanoyl)-glucosaminyltransferase (EC 2.4.1.182), encoded by STA7437_RS14015 and STA7437_RS18370.
- ATP + Lipid A disaccharide -> ADP + H+ + Lipid IV(A) in the cytosol. ATP:2,3,2',3'-tetrakis(3-hydroxytetradecanoyl)-D-glucosaminyl-beta-D-1,6-glucosaminyl-alpha-phosphate 4-O'-phosphotransferase (EC 2.7.1.130), no gene assigned.
- CMP-KDO + Lipid IV(A) -> CMP + H+ + KDO-lipid IV(A) in the cytosol. CMP-3-deoxy-D-manno-oct-2-ulosonate:lipid IVA 3-deoxy-D-manno-oct-2-ulosonate transferase (EC 2.4.99.12), no gene assigned.
- CMP-KDO + KDO-lipid IV(A) -> CMP + H+ + kdo2-lipid iva in the cytosol. CMP-3-deoxy-D-manno-oct-2-ulosonate:(KDO)-lipid IVA 3-deoxy-D-manno-oct-2-ulosonate transferase (EC 2.4.99.13), no gene assigned.
- kdo2-lipid iva + Dodecanoyl-ACP -> Lauroyl-KDO2-lipid IV(A) + ACP in the cytosol. Endotoxin Synthesis (lauroyl transferase) (EC 2.3.1.-, 2.3.1.241), no gene assigned.
- Lauroyl-KDO2-lipid IV(A) + Myristoyl-ACP -> kdo2-lipid a + ACP in the cytosol. Endotoxin Synthesis (myristoyl transferase) (EC 2.3.1.-), no gene assigned.
- H2O + UDP-2,3-bis(3-hydroxytetradecanoyl)glucosamine -> 2 H+ + UMP + Lipid X in the cytosol. UDP-2,3-bis[(3R)-3-hydroxymyristoyl]-alpha-D-glucosamine 2,3-bis[(3R)-3-hydroxymyristoyl]-beta-D-glucosaminyl 1-phosphate phosphohydrolase (EC 3.6.1.54), no gene assigned.
- H2O + Phosphoenolpyruvate + D-Arabinose5-phosphate -> Phosphate + 3-Deoxy-D-manno-octulosonate8-phosphate in the cytosol. phosphoenolpyruvate:D-arabinose-5-phosphate C-(1-carboxyvinyl)transferase (phosphate-hydrolysing, 2-carboxy-2-oxoethyl-forming) (EC 2.5.1.55, 4.1.2.16), no gene assigned.
- H2O + 3-Deoxy-D-manno-octulosonate8-phosphate -> Phosphate + KDO in the cytosol. 3-Deoxy-D-manno-octulosonate-8-phosphate 8-phosphohydrolase (EC 3.1.3.45), no gene assigned.
- CTP + KDO -> PPi + H+ + CMP-KDO in the cytosol. CTP:3-deoxy-D-manno-octulosonate cytidylyltransferase (EC 2.7.7.38), no gene assigned.
- Sedoheptulose7-phosphate -> D-Glycero-D-manno-heptose7-phosphate in the cytosol. D-glycero-beta-D-manno-heptose-7-phosphate aldose-ketose-isomerase (EC 5.3.1.28), no gene assigned.
- ATP + D-Glycero-D-manno-heptose7-phosphate -> ADP + H+ + D-Glycero-D-manno-heptose1-7-bisphosphate in the cytosol. ATP:D-glycero-beta-D-manno-heptose 7-phosphate 1-phosphotransferase (EC 2.7.1.167), no gene assigned.
- H2O + D-Glycero-D-manno-heptose1-7-bisphosphate -> Phosphate + D-Glycero-D-manno-heptose1-phosphate in the cytosol. D-glycero-beta-D-manno-heptose 1,7-bisphosphate 7-phosphohydrolase (EC 3.1.3.82), no gene assigned.
- ATP + D-Glycero-D-manno-heptose1-phosphate -> PPi + ADP-D-glycero-D-manno-heptose in the cytosol. ATP:D-glycero-beta-D-manno-heptose 1-phosphate adenylyltransferase (EC 2.7.7.70), no gene assigned.
- ADP-D-glycero-D-manno-heptose -> ADP-L-glycero-D-manno-heptose in the cytosol. ADP-D-glycero-D-manno-heptose 6-epimerase (EC 5.1.3.20), no gene assigned.

Genes: STA7437_RS14015, STA7437_RS18370, STA7437_RS15475, STA7437_RS18385, STA7437_RS18375

Subsystem: Lipopolysaccharide biosynthesis